# Nucleotide metabolism - Alteromonas sp. Mex14
KEGG pathway altm01232
Organism: Alteromonas sp. Mex14 (Prokaryotes > Bacteria > other Gammaproteobacteria > Alteromonas)
Genes are placed on KEGG's reference pathway by orthology. The organism may not use every step.
Only part of this genome's gene assignments is listed here.
Class: Pathway map

[Reactions]
IMP => Inosine. IMP + H2O <=> Inosine + Orthophosphate (R01126, EC 3.1.3.-). Catalysed by GMP/IMP 5'-nucleotidase: BM527_18475.
GMP => Guanosine. GMP + H2O <=> Guanosine + Orthophosphate (R01227, EC 3.1.3.-). Catalysed by GMP/IMP 5'-nucleotidase: BM527_18475.
Uracil => UMP. UMP + Diphosphate <=> Uracil + 5-Phospho-alpha-D-ribose 1-diphosphate (R00966, EC 2.4.2.9). Catalysed by uracil phosphoribosyltransferase: BM527_13360.
Deoxyuridine => dUMP. ATP + Deoxyuridine <=> ADP + dUMP (R02099, EC 2.7.1.21). Catalysed by thymidine kinase: BM527_13350.
Thymidine => dTMP. ATP + Thymidine <=> ADP + dTMP (R01567, EC 2.7.1.21). Catalysed by thymidine kinase: BM527_13350.
